A KEGG organism pathway
Organism: Streptomyces peucetius subsp. caesius (Prokaryotes > Bacteria > Actinomycetota > Streptomyces) (part 1 of 2)
Genes are placed on KEGG's reference pathway by orthology. The organism may not use every step.

Reaction sequence 1:
1) L-Glutamate => L-Glutamyl-tRNA(Glu). tRNA(Glu) + L-Glutamate + ATP <=> L-Glutamyl-tRNA(Glu) + Diphosphate + AMP (R05578, EC 6.1.1.17). Catalysed by glutamyl-tRNA synthetase: CGZ69_25780.
2) L-Glutamyl-tRNA(Glu) => (S)-4-Amino-5-oxopentanoate. L-Glutamyl-tRNA(Glu) + NADPH + H+ <=> (S)-4-Amino-5-oxopentanoate + tRNA(Glu) + NADP+ (R04109, EC 1.2.1.70). Catalysed by glutamyl-tRNA reductase: CGZ69_20215.
3) (S)-4-Amino-5-oxopentanoate => 5-Aminolevulinate. 5-Aminolevulinate <=> (S)-4-Amino-5-oxopentanoate (R02272, EC 5.4.3.8). Catalysed by glutamate-1-semialdehyde 2,1-aminomutase: hemL (CGZ69_20405).
4) 5-Aminolevulinate => Porphobilinogen. 2 5-Aminolevulinate <=> Porphobilinogen + 2 H2O (R00036, EC 4.2.1.24). Catalysed by porphobilinogen synthase: CGZ69_10920, CGZ69_20235.
5) Porphobilinogen => Hydroxymethylbilane. 4 Porphobilinogen + H2O <=> Hydroxymethylbilane + 4 Ammonia (R00084, EC 2.5.1.61). Catalysed by hydroxymethylbilane synthase: hemC (CGZ69_10930), CGZ69_20220.
6) Hydroxymethylbilane => Uroporphyrinogen III. Hydroxymethylbilane <=> Uroporphyrinogen III + H2O (R03165, EC 4.2.1.75). Catalysed by uroporphyrinogen-III synthase: CGZ69_13335; uroporphyrinogen III methyltransferase / synthase: CGZ69_20225.
7) Uroporphyrinogen III => Coproporphyrinogen III. Uroporphyrinogen III <=> Coproporphyrinogen III + 4 CO2 (R03197, EC 4.1.1.37). Catalysed by uroporphyrinogen decarboxylase: CGZ69_28790.
8) Coproporphyrinogen III => Protoporphyrinogen IX. Coproporphyrinogen III + 2 S-Adenosyl-L-methionine <=> Protoporphyrinogen IX + 2 CO2 + 2 L-Methionine + 2 5'-Deoxyadenosine (R06895, EC 1.3.98.3). Catalysed by oxygen-independent coproporphyrinogen III oxidase: CGZ69_31950.
9) Protoporphyrinogen IX => Protoporphyrin. Protoporphyrinogen IX + 3 Oxygen <=> Protoporphyrin + 3 Hydrogen peroxide (R03222, EC 1.3.3.4). Catalysed by protoporphyrinogen/coproporphyrinogen III oxidase: hemG (CGZ69_28805). Alternatively: Protoporphyrinogen IX + 3 Quinone <=> Protoporphyrin + 3 Hydroquinone (R09489, EC 1.3.5.3). Catalysed by menaquinone-dependent protoporphyrinogen oxidase: CGZ69_02600, CGZ69_02650.
10) Protoporphyrin => Heme. Protoporphyrin + Fe2+ <=> Heme + 2 H+ (R00310, EC 4.98.1.1). Catalysed by protoporphyrin/coproporphyrin ferrochelatase: CGZ69_27495.

Reaction sequence 2:
1) Cob(II)yrinate a,c diamide => Adenosyl cobyrinate a,c diamide. 2 ATP + 2 Cob(II)yrinate a,c diamide + [Reduced NADPH---hemoprotein reductase] <=> 2 Triphosphate + 2 Adenosyl cobyrinate a,c diamide + [Oxidized NADPH---hemoprotein reductase] (R12184, EC 2.5.1.17). Catalysed by cob(I)alamin adenosyltransferase: CGZ69_24755; cob(I)alamin adenosyltransferase: cobO (CGZ69_07950).
2) Adenosyl cobyrinate a,c diamide => Adenosyl cobyrinate hexaamide. Adenosyl cobyrinate a,c diamide + 4 L-Glutamine + 4 ATP + 4 H2O <=> Adenosyl cobyrinate hexaamide + 4 L-Glutamate + 4 Orthophosphate + 4 ADP (R05225, EC 6.3.5.10). Catalysed by adenosylcobyric acid synthase: CGZ69_07940.
3) Adenosyl cobyrinate hexaamide => Adenosyl cobinamide. ATP + Adenosyl cobyrinate hexaamide + (R)-1-Aminopropan-2-ol <=> ADP + Orthophosphate + Adenosyl cobinamide (R07302, EC 6.3.1.10). Catalysed by adenosylcobinamide-phosphate synthase: CGZ69_07935.
4) Adenosyl cobinamide => Adenosyl cobinamide phosphate. Adenosyl cobinamide + ATP <=> Adenosyl cobinamide phosphate + ADP (R05221, EC 2.7.1.156). Catalysed by adenosylcobinamide kinase / adenosylcobinamide-phosphate guanylyltransferase: CGZ69_09420. Alternatively: Adenosyl cobinamide + GTP <=> Adenosyl cobinamide phosphate + GDP (R06558, EC 2.7.1.156). Catalysed by adenosylcobinamide kinase / adenosylcobinamide-phosphate guanylyltransferase: CGZ69_09420.
  Alternative to steps 3-4: Adenosyl cobyrinate hexaamide => Adenosyl cobinamide phosphate. Adenosyl cobyrinate hexaamide + D-1-Aminopropan-2-ol O-phosphate + ATP <=> Adenosyl cobinamide phosphate + ADP + Orthophosphate (R06529, EC 6.3.1.10). Catalysed by adenosylcobinamide-phosphate synthase: CGZ69_07935.
5) Adenosyl cobinamide phosphate => Adenosine-GDP-cobinamide. Adenosyl cobinamide phosphate + GTP <=> Adenosine-GDP-cobinamide + Diphosphate (R05222, EC 2.7.7.62). Catalysed by adenosylcobinamide kinase / adenosylcobinamide-phosphate guanylyltransferase: CGZ69_09420.
6) New starting compound: Dimethylbenzimidazole => N1-(5-Phospho-alpha-D-ribosyl)-5,6-dimethylbenzimidazole. Nicotinate D-ribonucleotide + Dimethylbenzimidazole <=> Nicotinate + N1-(5-Phospho-alpha-D-ribosyl)-5,6-dimethylbenzimidazole + H+ (R04148, EC 2.4.2.21). Catalysed by nicotinate-nucleotide--dimethylbenzimidazole phosphoribosyltransferase: cobT (CGZ69_09425).
7) N1-(5-Phospho-alpha-D-ribosyl)-5,6-dimethylbenzimidazole => alpha-Ribazole. N1-(5-Phospho-alpha-D-ribosyl)-5,6-dimethylbenzimidazole + H2O <=> alpha-Ribazole + Orthophosphate (R04594, EC 3.1.3.73). Catalysed by ribonuclease H / adenosylcobalamin/alpha-ribazole phosphatase: CGZ69_10300.
8) Adenosine-GDP-cobinamide + alpha-Ribazole => Cobamide coenzyme. Cobamide coenzyme + GMP <=> Adenosine-GDP-cobinamide + alpha-Ribazole (R05223, EC 2.7.8.26). Catalysed by adenosylcobinamide-GDP ribazoletransferase: CGZ69_09435.

Reaction sequence 3:
1) L-Glutamyl-tRNA(Glu) => (S)-4-Amino-5-oxopentanoate. Reaction R04109 (CGZ69_20215), as in step 2 of reaction sequence 1.
2) (S)-4-Amino-5-oxopentanoate => 5-Aminolevulinate. Reaction R02272 (hemL), as in step 3 of reaction sequence 1.
3) 5-Aminolevulinate => Porphobilinogen. Reaction R00036 (CGZ69_10920, CGZ69_20235), as in step 4 of reaction sequence 1.
4) Porphobilinogen => Hydroxymethylbilane. Reaction R00084 (hemC, CGZ69_20220), as in step 5 of reaction sequence 1.
5) Hydroxymethylbilane => Uroporphyrinogen III. Reaction R03165 (CGZ69_13335, CGZ69_20225), as in step 6 of reaction sequence 1.
6) Uroporphyrinogen III => Coproporphyrinogen III. Reaction R03197 (CGZ69_28790), as in step 7 of reaction sequence 1.
7) Coproporphyrinogen III => Coproporphyrin III. Coproporphyrinogen III + 3 Oxygen <=> Coproporphyrin III + 3 Hydrogen peroxide (R04178, EC 1.3.3.15). Catalysed by protoporphyrinogen/coproporphyrinogen III oxidase: hemG.
8) Coproporphyrin III => Fe-coproporphyrin III. Fe-coproporphyrin III + 2 H+ <=> Coproporphyrin III + Fe2+ (R11329, EC 4.99.1.9). Catalysed by protoporphyrin/coproporphyrin ferrochelatase: CGZ69_27495.
9) Fe-coproporphyrin III => Heme. Fe-coproporphyrin III + 2 Hydrogen peroxide <=> Heme + 2 CO2 + 4 H2O (R11522, EC 1.3.98.5). Catalysed by hydrogen peroxide-dependent heme synthase: CGZ69_28810.

Reaction sequence 4:
1) L-Glutamyl-tRNA(Glu) => (S)-4-Amino-5-oxopentanoate. Reaction R04109 (CGZ69_20215), as in step 2 of reaction sequence 1.
2) (S)-4-Amino-5-oxopentanoate => 5-Aminolevulinate. Reaction R02272 (hemL), as in step 3 of reaction sequence 1.
3) 5-Aminolevulinate => Porphobilinogen. Reaction R00036 (CGZ69_10920, CGZ69_20235), as in step 4 of reaction sequence 1.
4) Porphobilinogen => Hydroxymethylbilane. Reaction R00084 (hemC, CGZ69_20220), as in step 5 of reaction sequence 1.
5) Hydroxymethylbilane => Uroporphyrinogen III. Reaction R03165 (CGZ69_13335, CGZ69_20225), as in step 6 of reaction sequence 1.
6) Uroporphyrinogen III => Precorrin 2. 2 S-Adenosyl-L-methionine + Uroporphyrinogen III <=> 2 S-Adenosyl-L-homocysteine + Precorrin 2 (R03194, EC 2.1.1.107). Catalysed by uroporphyrin-III C-methyltransferase / precorrin-2 dehydrogenase / sirohydrochlorin ferrochelatase: cobA (CGZ69_06260); uroporphyrinogen III methyltransferase / synthase: CGZ69_20225.
7) Precorrin 2 => Sirohydrochlorin. Precorrin 2 + NAD+ <=> Sirohydrochlorin + NADH + H+ (R03947, EC 1.3.1.76). Catalysed by uroporphyrin-III C-methyltransferase / precorrin-2 dehydrogenase / sirohydrochlorin ferrochelatase: cobA.
8) Sirohydrochlorin => Siroheme. Siroheme + 2 H+ <=> Fe2+ + Sirohydrochlorin (R02864, EC 4.99.1.4). Catalysed by uroporphyrin-III C-methyltransferase / precorrin-2 dehydrogenase / sirohydrochlorin ferrochelatase: cobA.

Reaction sequence 5:
1) Chorismate => 3-[(1-Carboxyvinyl)oxy]benzoate. Chorismate <=> 3-[(1-Carboxyvinyl)oxy]benzoate + H2O (R10666, EC 4.2.1.151). Catalysed by chorismate dehydratase: CGZ69_14325, CGZ69_20530.
2) 3-[(1-Carboxyvinyl)oxy]benzoate => 6-Amino-6-deoxyfutalosine. S-Adenosyl-L-methionine + 3-[(1-Carboxyvinyl)oxy]benzoate + H2O <=> 6-Amino-6-deoxyfutalosine + L-Methionine + HCO3- (R10667, EC 2.5.1.120). Catalysed by aminodeoxyfutalosine synthase: CGZ69_20490.
3) 6-Amino-6-deoxyfutalosine => Futalosine. 6-Amino-6-deoxyfutalosine + H2O <=> Futalosine + Ammonia (R10695, EC 3.5.4.40). Catalysed by aminodeoxyfutalosine deaminase: CGZ69_26355.
4) Futalosine => Dehypoxanthine futalosine. Futalosine + H2O <=> Dehypoxanthine futalosine + Hypoxanthine (R08587, EC 3.2.2.26). Catalysed by futalosine hydrolase: CGZ69_16005.
5) Dehypoxanthine futalosine => Cyclic dehypoxanthine futalosine. Dehypoxanthine futalosine + S-Adenosyl-L-methionine <=> Cyclic dehypoxanthine futalosine + 5'-Deoxyadenosine + L-Methionine (R08588, EC 1.21.98.1). Catalysed by cyclic dehypoxanthinyl futalosine synthase: mqnC (CGZ69_20540).
6) Cyclic dehypoxanthine futalosine => 1,4-Dihydroxy-6-naphthoate. Cyclic dehypoxanthine futalosine <=> 1,4-Dihydroxy-6-naphthoate + Glycerone (R08589, EC 4.1.99.29). Catalysed by 5,8-dihydroxy-2-naphthoate synthase: CGZ69_16010.

Reaction sequence 6:
1) UMP <=> UDP. ATP + UMP <=> ADP + UDP (R00158, EC 2.7.4.22). Catalysed by uridylate kinase: CGZ69_26265.
2) UDP <=> UTP. ATP + UDP <=> ADP + UTP (R00156, EC 2.7.4.6). Catalysed by nucleoside-diphosphate kinase: CGZ69_11930.
3) UTP => CTP. ATP + UTP + Ammonia <=> ADP + Orthophosphate + CTP (R00571, EC 6.3.4.2). Catalysed by CTP synthase: CGZ69_07485. Alternatively: ATP + UTP + L-Glutamine + H2O <=> ADP + Orthophosphate + CTP + L-Glutamate (R00573, EC 6.3.4.2). Catalysed by CTP synthase: CGZ69_07485.
4) CTP <=> CDP. ATP + CDP <=> ADP + CTP (R00570, EC 2.7.4.6). Catalysed by nucleoside-diphosphate kinase: CGZ69_11930.

Reaction sequence 7:
1) L-Aspartate => Iminoaspartate. L-Aspartate + Oxygen <=> Iminoaspartate + Hydrogen peroxide (R00481, EC 1.4.3.16). Catalysed by L-aspartate oxidase: CGZ69_19945.
2) Iminoaspartate => Quinolinate. Quinolinate + 2 H2O + Orthophosphate <=> Iminoaspartate + Glycerone phosphate (R04292, EC 2.5.1.72). Catalysed by quinolinate synthase: CGZ69_09370.
3) Quinolinate => Nicotinate D-ribonucleotide. Nicotinate D-ribonucleotide + Diphosphate + CO2 <=> Quinolinate + 5-Phospho-alpha-D-ribose 1-diphosphate (R03348, EC 2.4.2.19). Catalysed by nicotinate-nucleotide pyrophosphorylase (carboxylating): CGZ69_19950.
4) Nicotinate D-ribonucleotide => Deamino-NAD+. ATP + Nicotinate D-ribonucleotide <=> Diphosphate + Deamino-NAD+ (R03005, EC 2.7.7.18). Catalysed by nicotinate-nucleotide adenylyltransferase: CGZ69_11700.
5) Deamino-NAD+ => NAD+. ATP + Deamino-NAD+ + L-Glutamine + H2O <=> AMP + Diphosphate + NAD+ + L-Glutamate (R00257, EC 6.3.5.1). Catalysed by NAD+ synthase (glutamine-hydrolysing): CGZ69_09705.

Reaction sequence 8:
1) Pantothenate => D-4'-Phosphopantothenate. ATP + Pantothenate <=> ADP + D-4'-Phosphopantothenate (R03018, EC 2.7.1.33). Catalysed by type I pantothenate kinase: CGZ69_21270; type III pantothenate kinase: CGZ69_19955.
2) D-4'-Phosphopantothenate => (R)-4'-Phosphopantothenoyl-L-cysteine. CTP + D-4'-Phosphopantothenate + L-Cysteine <=> CMP + Diphosphate + (R)-4'-Phosphopantothenoyl-L-cysteine (R04231, EC 6.3.2.5). Catalysed by phosphopantothenoylcysteine decarboxylase / phosphopantothenate---cysteine ligase: coaBC (CGZ69_05845).
3) (R)-4'-Phosphopantothenoyl-L-cysteine => Pantetheine 4'-phosphate. (R)-4'-Phosphopantothenoyl-L-cysteine <=> Pantetheine 4'-phosphate + CO2 (R03269, EC 4.1.1.36). Catalysed by phosphopantothenoylcysteine decarboxylase / phosphopantothenate---cysteine ligase: coaBC.
4) Pantetheine 4'-phosphate => Dephospho-CoA. ATP + Pantetheine 4'-phosphate <=> Diphosphate + Dephospho-CoA (R03035, EC 2.7.7.3). Catalysed by pantetheine-phosphate adenylyltransferase: CGZ69_25940.
5) Dephospho-CoA => CoA. ATP + Dephospho-CoA <=> ADP + CoA (R00130, EC 2.7.1.24). Catalysed by dephospho-CoA kinase: CGZ69_08515.

Reaction sequence 9:
1) Pimeloyl-[acyl-carrier protein] => 8-Amino-7-oxononanoate. Pimeloyl-[acyl-carrier protein] + L-Alanine <=> 8-Amino-7-oxononanoate + Acyl-carrier protein + CO2 (R10124, EC 2.3.1.47). Catalysed by 8-amino-7-oxononanoate synthase: CGZ69_04875.
2) New starting compound: Pimeloyl-CoA => 8-Amino-7-oxononanoate. Pimeloyl-CoA + L-Alanine <=> 8-Amino-7-oxononanoate + CoA + CO2 (R03210, EC 2.3.1.47). Catalysed by 8-amino-7-oxononanoate synthase: CGZ69_04875.
3) 8-Amino-7-oxononanoate => 7,8-Diaminononanoate. S-Adenosyl-L-methionine + 8-Amino-7-oxononanoate <=> S-Adenosyl-4-methylthio-2-oxobutanoate + 7,8-Diaminononanoate (R03231, EC 2.6.1.62). Catalysed by adenosylmethionine---8-amino-7-oxononanoate aminotransferase: CGZ69_04885.
4) 7,8-Diaminononanoate => Dethiobiotin. ATP + 7,8-Diaminononanoate + CO2 <=> ADP + Orthophosphate + Dethiobiotin (R03182, EC 6.3.3.3). Catalysed by dethiobiotin synthetase: CGZ69_04890.
5) Dethiobiotin => Biotin. Dethiobiotin + Sulfur donor + 2 S-Adenosyl-L-methionine + 2 e- + 2 H+ <=> Biotin + 2 L-Methionine + 2 5'-Deoxyadenosine (R01078, EC 2.8.1.6). Catalysed by biotin synthase: CGZ69_04880.

Reaction sequence 10:
1) IMP => N6-(1,2-Dicarboxyethyl)-AMP. GTP + IMP + L-Aspartate <=> GDP + Orthophosphate + N6-(1,2-Dicarboxyethyl)-AMP (R01135, EC 6.3.4.4). Catalysed by adenylosuccinate synthase: CGZ69_19185.
2) N6-(1,2-Dicarboxyethyl)-AMP => AMP. N6-(1,2-Dicarboxyethyl)-AMP <=> Fumarate + AMP (R01083, EC 4.3.2.2). Catalysed by adenylosuccinate lyase: CGZ69_04940.
3) AMP => ADP. ATP + AMP <=> 2 ADP (R00127, EC 2.7.4.3). Catalysed by adenylate kinase: CGZ69_21185.
4) ADP => ATP. ATP + NDP <=> ADP + Nucleoside triphosphate (R00331, EC 2.7.4.6). Catalysed by nucleoside-diphosphate kinase: CGZ69_11930.

Reaction sequence 11:
1) Octanoyl-[acp] => [Lipoyl-carrier protein E2]-N6-octanoyl-L-lysine. Octanoyl-[acp] + Lipoyl-carrier protein E2 <=> [Lipoyl-carrier protein E2]-N6-octanoyl-L-lysine + Acyl-carrier protein (R12427, EC 2.3.1.181). Catalysed by lipoyl(octanoyl) transferase: CGZ69_09510.
2) [Lipoyl-carrier protein E2]-N6-octanoyl-L-lysine => Enzyme N6-(dihydrolipoyl)lysine. [Lipoyl-carrier protein E2]-N6-octanoyl-L-lysine + [Fe-S] cluster scaffold protein carrying a [4Fe-4S]2+ cluster + 2 S-Adenosyl-L-methionine + 2 Reduced [2Fe-2S] ferredoxin + 8 H+ <=> Enzyme N6-(dihydrolipoyl)lysine + [Fe-S] cluster scaffold protein + 2 Hydrogen sulfide + 4 Fe2+ + 2 L-Methionine + 2 5'-Deoxyadenosine + 2 Oxidized [2Fe-2S] ferredoxin (R12423, EC 2.8.1.8). Catalysed by lipoyl synthase: lipA (CGZ69_09515).
3) From the substrate of step 1: Octanoyl-[acp] => [Glycine cleavage system H]-N6-octanoyl-L-lysine. Octanoyl-[acp] + Glycine cleavage system H <=> [Glycine cleavage system H]-N6-octanoyl-L-lysine + Acyl-carrier protein (R12428, EC 2.3.1.181). Catalysed by lipoyl(octanoyl) transferase: CGZ69_09510.
4) [Glycine cleavage system H]-N6-octanoyl-L-lysine => Dihydrolipoylprotein. [Glycine cleavage system H]-N6-octanoyl-L-lysine + [Fe-S] cluster scaffold protein carrying a [4Fe-4S]2+ cluster + 2 S-Adenosyl-L-methionine + 2 Reduced [2Fe-2S] ferredoxin + 8 H+ <=> Dihydrolipoylprotein + [Fe-S] cluster scaffold protein + 2 Hydrogen sulfide + 4 Fe2+ + 2 L-Methionine + 2 5'-Deoxyadenosine + 2 Oxidized [2Fe-2S] ferredoxin (R12424, EC 2.8.1.8). Catalysed by lipoyl synthase: lipA.

Reaction sequence 12 (genes listed for only part of it):
1) Uroporphyrinogen III => Precorrin 2. Reaction R03194 (cobA, CGZ69_20225), as in step 6 of reaction sequence 4.
2) Precorrin 2 => Precorrin 3A. S-Adenosyl-L-methionine + Precorrin 2 <=> S-Adenosyl-L-homocysteine + Precorrin 3A + H+ (R03948, EC 2.1.1.130). Catalysed by precorrin-2 C20-methyltransferase / precorrin-3B C17-methyltransferase: CGZ69_10595.
3) Precorrin 3A => Precorrin 3B. Precorrin 3A + Oxygen + NADH + H+ <=> Precorrin 3B + NAD+ + H2O (R05217, EC 1.14.13.83). Catalysed by precorrin-3B synthase: cobG (CGZ69_10605).
4) Precorrin 3B => Precorrin 4. S-Adenosyl-L-methionine + Precorrin 3B <=> S-Adenosyl-L-homocysteine + Precorrin 4 (R05180, EC 2.1.1.131). Catalysed by precorrin-2 C20-methyltransferase / precorrin-3B C17-methyltransferase: CGZ69_10595.
5) Precorrin 4 => Precorrin 5. S-Adenosyl-L-methionine + Precorrin 4 <=> S-Adenosyl-L-homocysteine + Precorrin 5 (R05181, EC 2.1.1.133). Catalysed by precorrin-4/cobalt-precorrin-4 C11-methyltransferase: cobM (CGZ69_10580).
6) Precorrin 5 => Precorrin 6X. Reaction R05219. No gene is listed for this step.
7) Precorrin 6X => Precorrin 6Y. Precorrin 6Y + NADP+ <=> Precorrin 6X + NADPH + H+ (R05150, EC 1.3.1.54). Catalysed by precorrin-6A/cobalt-precorrin-6A reductase: CGZ69_10590.
8) Precorrin 6Y => Precorrin 8X. 2 S-Adenosyl-L-methionine + Precorrin 6Y <=> 2 S-Adenosyl-L-homocysteine + Precorrin 8X + CO2 (R05149, EC 2.1.1.132). Catalysed by precorrin-6B C5,15-methyltransferase / cobalt-precorrin-6B C5,C15-methyltransferase: cbiE (CGZ69_06270), CGZ69_10575.
9) Precorrin 8X => Hydrogenobyrinate. Reaction R05177. No gene is listed for this step.
10) Hydrogenobyrinate => Hydrogenobyrinate a,c diamide. Hydrogenobyrinate + 2 L-Glutamine + 2 ATP + 2 H2O <=> Hydrogenobyrinate a,c diamide + 2 Orthophosphate + 2 L-Glutamate + 2 ADP (R05224, EC 6.3.5.9). Catalysed by cobyrinic acid a,c-diamide synthase: CGZ69_07955.
11) Hydrogenobyrinate a,c diamide => Cob(II)yrinate a,c diamide. Reaction R05227. No gene is listed for this step.

Reaction sequence 13 (genes listed for only part of it):
1) Malonyl-[acyl-carrier protein] => Malonyl-[acp] methyl ester. Reaction R09543. No gene is listed for this step.
2) Malonyl-[acp] methyl ester => 3-Ketoglutaryl-[acp] methyl ester. Malonyl-[acp] methyl ester + Malonyl-[acyl-carrier protein] <=> 3-Ketoglutaryl-[acp] methyl ester + CO2 + Acyl-carrier protein (R10115, EC 2.3.1.179). Catalysed by 3-oxoacyl-[acyl-carrier-protein] synthase II: CGZ69_11020, CGZ69_15110, CGZ69_15120, CGZ69_15125, CGZ69_26975, CGZ69_26985.
3) 3-Ketoglutaryl-[acp] methyl ester => 3-Hydroxyglutaryl-[acp] methyl ester. 3-Ketoglutaryl-[acp] methyl ester + NADPH + H+ <=> 3-Hydroxyglutaryl-[acp] methyl ester + NADP+ (R10116, EC 1.1.1.100). Catalysed by 3-oxoacyl-[acyl-carrier protein] reductase: CGZ69_05185, fabG (CGZ69_07765), CGZ69_07855, CGZ69_25330, CGZ69_26815, fabG (CGZ69_27035), CGZ69_30190.
4) 3-Hydroxyglutaryl-[acp] methyl ester => Enoylglutaryl-[acp] methyl ester. 3-Hydroxyglutaryl-[acp] methyl ester <=> Enoylglutaryl-[acp] methyl ester + H2O (R10117, EC 4.2.1.59). Catalysed by 3-hydroxyacyl-[acyl-carrier-protein] dehydratase: CGZ69_15105, CGZ69_15115, CGZ69_27025, CGZ69_27030.
5) Enoylglutaryl-[acp] methyl ester => Glutaryl-[acp] methyl ester. Reaction R10118. No gene is listed for this step.
6) Glutaryl-[acp] methyl ester => 3-Ketopimeloyl-[acp] methyl ester. Glutaryl-[acp] methyl ester + Malonyl-[acyl-carrier protein] <=> 3-Ketopimeloyl-[acp] methyl ester + CO2 + Acyl-carrier protein (R10119, EC 2.3.1.179). Catalysed by 3-oxoacyl-[acyl-carrier-protein] synthase II: CGZ69_11020, CGZ69_15110, CGZ69_15120, CGZ69_15125, CGZ69_26975, CGZ69_26985.
7) 3-Ketopimeloyl-[acp] methyl ester => 3-Hydroxypimeloyl-[acp] methyl ester. 3-Ketopimeloyl-[acp] methyl ester + NADPH + H+ <=> 3-Hydroxypimeloyl-[acp] methyl ester + NADP+ (R10120, EC 1.1.1.100). Catalysed by 3-oxoacyl-[acyl-carrier protein] reductase: CGZ69_05185, fabG, CGZ69_07855, CGZ69_25330, CGZ69_26815, CGZ69_30190.
8) 3-Hydroxypimeloyl-[acp] methyl ester => Enoylpimeloyl-[acp] methyl ester. 3-Hydroxypimeloyl-[acp] methyl ester <=> Enoylpimeloyl-[acp] methyl ester + H2O (R10121, EC 4.2.1.59). Catalysed by 3-hydroxyacyl-[acyl-carrier-protein] dehydratase: CGZ69_15105, CGZ69_15115, CGZ69_27025, CGZ69_27030.
9) Enoylpimeloyl-[acp] methyl ester => Pimeloyl-[acyl-carrier protein] methyl ester. Reaction R10122. No gene is listed for this step.
10) Pimeloyl-[acyl-carrier protein] methyl ester => Pimeloyl-[acyl-carrier protein]. Reaction R09725. No gene is listed for this step.

Reaction sequence 14:
1) L-Glutamine => Carbamoyl phosphate. 2 ATP + L-Glutamine + HCO3- + H2O <=> 2 ADP + Orthophosphate + L-Glutamate + Carbamoyl phosphate (R00575, EC 6.3.5.5). Catalysed by carbamoyl-phosphate synthase small subunit: CGZ69_05880.

The pathway described above: Biosynthesis of cofactors - Streptomyces peucetius subsp. caesius
KEGG pathway speu01240
Class: Pathway map
